Pathway: Cysteine and methionine metabolism - Geobacter sp. M18
KEGG pathway geb00270
Organism: Geobacter sp. M18 (Prokaryotes > Bacteria > Thermodesulfobacteriota > Geobacter)
Derived from the reference map by orthology, which does not show that the pathway is active here.
Class: Metabolism > Amino acid metabolism

Methionine biosynthesis, aspartate => homoserine => methionine (module M00017, complete in this genome)
1. L-Aspartate => 4-Phospho-L-aspartate. ATP + L-Aspartate <=> ADP + 4-Phospho-L-aspartate (R00480, EC 2.7.2.4). Catalysed by aspartate kinase: GM18_1122.
2. 4-Phospho-L-aspartate => L-Aspartate 4-semialdehyde. L-Aspartate 4-semialdehyde + Orthophosphate + NADP+ <=> 4-Phospho-L-aspartate + NADPH + H+ (R02291, EC 1.2.1.11). Catalysed by aspartate-semialdehyde dehydrogenase: GM18_0809, GM18_0810.
3. L-Aspartate 4-semialdehyde <=> L-Homoserine. L-Homoserine + NAD+ <=> L-Aspartate 4-semialdehyde + NADH + H+ (R01773, EC 1.1.1.3). Catalysed by homoserine dehydrogenase: GM18_3006. Alternatively: L-Homoserine + NADP+ <=> L-Aspartate 4-semialdehyde + NADPH + H+ (R01775, EC 1.1.1.3). Catalysed by homoserine dehydrogenase: GM18_3006.
4. L-Homoserine <=> O-Succinyl-L-homoserine. Succinyl-CoA + L-Homoserine <=> CoA + O-Succinyl-L-homoserine (R01777, EC 2.3.1.46). Catalysed by homoserine O-acetyltransferase/O-succinyltransferase: GM18_0426.
5. O-Succinyl-L-homoserine => L-Cystathionine. O-Succinyl-L-homoserine + L-Cysteine <=> L-Cystathionine + Succinate (R03260, EC 2.5.1.48). Catalysed by cystathionine gamma-synthase: GM18_2010.
6. From the product of step 3: L-Homoserine => O-Phospho-L-homoserine. Reaction R01771. No gene is listed for this step.
7. O-Phospho-L-homoserine => L-Cystathionine. Reaction R13363. No gene is listed for this step.
8. L-Cystathionine => L-Homocysteine. L-Cystathionine + H2O <=> L-Homocysteine + Ammonia + Pyruvate (R01286, EC 4.4.1.13). Catalysed by cysteine-S-conjugate beta-lyase: GM18_2009; cysteine-S-conjugate beta-lyase: GM18_0085.
9. L-Homocysteine => L-Methionine. 5-Methyltetrahydrofolate + L-Homocysteine <=> Tetrahydrofolate + L-Methionine (R00946, EC 2.1.1.13). Catalysed by 5-methyltetrahydrofolate--homocysteine methyltransferase: GM18_0314; methionine synthase / methylenetetrahydrofolate reductase (NADH): GM18_3740. Alternatively: 5-Methyltetrahydropteroyltri-L-glutamate + L-Homocysteine <=> Tetrahydropteroyltri-L-glutamate + L-Methionine (R04405, EC 2.1.1.14). Catalysed by 5-methyltetrahydropteroyltriglutamate--homocysteine methyltransferase: GM18_2713.

Cysteine biosynthesis, serine => cysteine (module M00021, complete in this genome)
1. L-Serine <=> O-Acetyl-L-serine. L-Serine + Acetyl-CoA <=> O-Acetyl-L-serine + CoA (R00586, EC 2.3.1.30). Catalysed by serine O-acetyltransferase: GM18_1475.
2. O-Acetyl-L-serine + Hydrogen sulfide => L-Cysteine. O-Acetyl-L-serine + Hydrogen sulfide <=> L-Cysteine + Acetate (R00897, EC 2.5.1.47). Catalysed by cysteine synthase: GM18_2226.

Methionine degradation (module M00035, partly present)
1. L-Methionine => S-Adenosyl-L-methionine. Orthophosphate + Diphosphate + S-Adenosyl-L-methionine <=> ATP + L-Methionine + H2O (R00177, EC 2.5.1.6). Catalysed by S-adenosylmethionine synthetase: GM18_1200, GM18_3367.
2. S-Adenosyl-L-methionine => S-Adenosyl-L-homocysteine. S-Adenosyl-L-methionine + DNA cytosine <=> S-Adenosyl-L-homocysteine + 5-Methylcytosine in DNA (R04858, EC 2.1.1.37). Catalysed by DNA (cytosine-5)-methyltransferase 1: GM18_0518.
3. S-Adenosyl-L-homocysteine => L-Homocysteine. S-Adenosyl-L-homocysteine + H2O <=> Adenosine + L-Homocysteine (R00192, EC 3.13.2.1). Catalysed by adenosylhomocysteinase: GM18_1205.
4. L-Serine + L-Homocysteine => L-Cystathionine. Reaction R01290. No gene is listed for this step.

Further reactions
- 5'-Methylthioadenosine => 5-Methylthio-D-ribose. 5'-Methylthioadenosine + H2O <=> Adenine + 5-Methylthio-D-ribose (R01401, EC 3.2.2.9). Catalysed by adenosylhomocysteine nucleosidase: GM18_0766.
- 5'-Methylthioadenosine => S-Methyl-5-thio-D-ribose 1-phosphate. 5'-Methylthioadenosine + Orthophosphate <=> Adenine + S-Methyl-5-thio-D-ribose 1-phosphate (R01402, EC 2.4.2.28). Catalysed by 5'-methylthioadenosine phosphorylase: GM18_1488; purine-nucleoside/S-methyl-5'-thioadenosine phosphorylase / adenosine deaminase: GM18_0702.
- S-Methyl-5-thio-D-ribose 1-phosphate <=> S-Methyl-5-thio-D-ribulose 1-phosphate (R04420, EC 5.3.1.23). Catalysed by methylthioribose-1-phosphate isomerase: GM18_4104.
- S-Adenosyl-L-homocysteine => S-Ribosyl-L-homocysteine. S-Adenosyl-L-homocysteine + H2O <=> S-Ribosyl-L-homocysteine + Adenine (R00194, EC 3.2.2.9). Catalysed by adenosylhomocysteine nucleosidase: GM18_0766.
- Methanethiol => L-Methionine. O-Acetyl-L-homoserine + Methanethiol <=> L-Methionine + Acetate (R00651, EC 2.5.1.49). Catalysed by O-acetylhomoserine (thiol)-lyase: GM18_2227, GM18_3481.
- L-Homoserine => O-Acetyl-L-homoserine. Acetyl-CoA + L-Homoserine <=> CoA + O-Acetyl-L-homoserine (R01776, EC 2.3.1.31). Catalysed by homoserine O-acetyltransferase/O-succinyltransferase: GM18_0426.
- O-Acetyl-L-homoserine => L-Homocysteine. O-Acetyl-L-homoserine + Hydrogen sulfide <=> L-Homocysteine + Acetate (R01287, EC 2.5.1.49). Catalysed by O-acetylhomoserine (thiol)-lyase: GM18_2227, GM18_3481.
- O-Acetyl-L-homoserine => L-Homocysteine. O-Acetyl-L-homoserine + Thiosulfate + Thioredoxin + H+ <=> L-Homocysteine + Sulfite + Thioredoxin disulfide + Acetate (R02026). Catalysed by cystathionine gamma-synthase: GM18_2010; O-acetylhomoserine (thiol)-lyase: GM18_2227, GM18_3481.
- O-Acetyl-L-homoserine => L-Cystathionine. O-Acetyl-L-homoserine + L-Cysteine <=> L-Cystathionine + Acetate (R03217, EC 2.5.1.48). Catalysed by cystathionine gamma-synthase: GM18_2010.
- O-Succinyl-L-homoserine => 2-Oxobutanoate. O-Succinyl-L-homoserine + H2O <=> 2-Oxobutanoate + Succinate + Ammonia (R00999, EC 2.5.1.48). Catalysed by cystathionine gamma-synthase: GM18_2010.
- 2-Oxobutanoate <=> (S)-2-Aminobutanoate. (S)-2-Aminobutanoate + 2-Oxoglutarate <=> 2-Oxobutanoate + L-Glutamate (R10991, EC 2.6.1.42). Catalysed by branched-chain amino acid aminotransferase: GM18_3785.
- O-Succinyl-L-homoserine => L-Homocysteine. O-Succinyl-L-homoserine + Hydrogen sulfide <=> L-Homocysteine + Succinate (R01288, EC 2.5.1.48). Catalysed by cystathionine gamma-synthase: GM18_2010.
- L-Cysteine <=> Pyruvate. L-Cysteine + H2O <=> Hydrogen sulfide + Pyruvate + Ammonia (R00782, EC 4.4.1.13). Catalysed by cysteine-S-conjugate beta-lyase: GM18_2009; cysteine-S-conjugate beta-lyase: GM18_0085.
- 3-Sulfino-L-alanine => 3-Sulfinylpyruvate. 3-Sulfino-L-alanine + 2-Oxoglutarate <=> 3-Sulfinylpyruvate + L-Glutamate (R02619, EC 2.6.1.1). Catalysed by aspartate aminotransferase: GM18_3370.
- Mercaptopyruvate => Pyruvate. Mercaptopyruvate + Thioredoxin <=> Hydrogen sulfide + Pyruvate + Thioredoxin disulfide (R03105, EC 2.8.1.2). Catalysed by thiosulfate/3-mercaptopyruvate sulfurtransferase: GM18_4487.
- L-Cysteine <=> Mercaptopyruvate. L-Cysteine + 2-Oxoglutarate <=> Mercaptopyruvate + Glutamate (R00896, EC 2.6.1.1). Catalysed by aspartate aminotransferase: GM18_3370.
- L-Cysteate <=> 3-Sulfopyruvate. L-Cysteate + 2-Oxoglutarate <=> 3-Sulfopyruvate + L-Glutamate (R02433, EC 2.6.1.1). Catalysed by aspartate aminotransferase: GM18_3370.
- L-Cystine => Thiocysteine. L-Cystine + H2O <=> Pyruvate + Ammonia + Thiocysteine (R02408, EC 4.4.1.13). Catalysed by cysteine-S-conjugate beta-lyase: GM18_2009; cysteine-S-conjugate beta-lyase: GM18_0085.
- 3-Phosphonooxypyruvate <=> 3-Phospho-D-glycerate. 3-Phospho-D-glycerate + NAD+ <=> 3-Phosphonooxypyruvate + NADH + H+ (R01513, EC 1.1.1.95). Catalysed by D-3-phosphoglycerate dehydrogenase / 2-oxoglutarate reductase: GM18_2262.
- O-Phospho-L-serine => L-Cysteine. O-Phospho-L-serine + Hydrogen sulfide <=> L-Cysteine + Orthophosphate (R07274, EC 2.5.1.47). Catalysed by cysteine synthase: GM18_2226.
- O-Acetyl-L-serine => S-Sulfo-L-cysteine. O-Acetyl-L-serine + Thiosulfate <=> S-Sulfo-L-cysteine + Acetate (R03132, EC 2.5.1.144). Catalysed by S-sulfo-L-cysteine synthase (O-acetyl-L-serine-dependent): GM18_3132.
- (2R)-3-Sulfolactate <=> 3-Sulfopyruvate. (2R)-3-Sulfolactate + NAD+ <=> 3-Sulfopyruvate + NADH + H+ (R07136, EC 1.1.1.37). Catalysed by malate dehydrogenase: GM18_2787.

Modules complete in this genome
- Cysteine biosynthesis, serine => cysteine (M00021)
- Methionine biosynthesis, aspartate => homoserine => methionine (M00017)
